L-phenylalanine degradation II (anaerobic) in an organism or community that the file does not name
Subsystem of miBC2022_Adlercreutzia_aquisgranensis_DSM108611-draft (thh32/MiMiC2), a genome-scale metabolic model of an organism or community that the file does not name. It holds 3 reactions and 3 genes.

reaction | equation | compartment | EC | gene rule | PMID
L-Tryptophan:2-oxoglutarate aminotransferase | 2-Oxoglutarate + L-Tryptophan ⇌ L-Glutamate + Indolepyruvate | cytosol | 2.6.1.1, 2.6.1.57, 2.6.1.27 | NODE_16_length_40998_cov_389.572420_36765_35539 or NODE_3_length_224018_cov_390.624977_32898_34043 | -
L-Phenylalanine:2-oxoglutarate aminotransferase | 2-Oxoglutarate + L-Phenylalanine ⇌ L-Glutamate + Phenylpyruvate | cytosol | 2.6.1.1, 2.6.1.57, 2.6.1.27 | NODE_16_length_40998_cov_389.572420_36765_35539 or NODE_16_length_40998_cov_389.572420_18137_17175 or NODE_3_length_224018_cov_390.624977_32898_34043 | -
5-Hydroxy-L-tryptophan:2-oxoglutarate aminotransferase | 2-Oxoglutarate + 5-Hydroxy-L-tryptophan ⇌ L-Glutamate + 5-Hydroxyindolepyruvate | cytosol | 2.6.1.1, 2.6.1.57, 2.6.1.27 | NODE_16_length_40998_cov_389.572420_36765_35539 or NODE_3_length_224018_cov_390.624977_32898_34043 | -